One subsystem of S82_minglc_871_04-11-2021 (andreas-wagner-uzh/community-assembly-2022), a genome-scale metabolic model of an organism or community that the file does not name: 5 reactions.
The model file names no subsystems; reactions are grouped by the subsystem or pathway that their identifiers have in BiGG, VMH, KEGG or MetaCyc, so a group may be only a fragment of its pathway.

- NAD + pant-R <=> NADH + H+ + (R)-4-Dehydropantoate in the cytosol. rxn01789, no gene assigned.
- H2O + NAD + (R)-4-Dehydropantoate <=> NADH + H+ + (R)-3,3-Dimethylmalate in the cytosol. (R)-4-dehydropantoate:NAD+ 4-oxidoreductase, no gene assigned.
- NAD + (R)-3,3-Dimethylmalate <=> NADH + CO2 + H+ + 3mob in the cytosol. (R)-3,3-Dimethylmalate:NAD+ oxidoreductase (decarboxylating), no gene assigned.
- NADPH + H+ + ALCTT => NADP + 2,3-Dihydroxy-isovalerate in the cytosol. 2,3-Dihydroxy-3-methylbutanoate:NADP+ oxidoreductase (isomerizing), no gene assigned.
- 2,3-Dihydroxy-isovalerate => H2O + 3mob in the cytosol. 2,3-Dihydroxy-3-methylbutanoate hydro-lyase, no gene assigned.

Subsystem: Pantothenate and CoA biosynthesis